One subsystem of 2015_08_06_model (marichards/methanococcus), a genome-scale metabolic model of an organism or community that the file does not name: 27 reactions and 19 genes.

- NADP + Precorrin_6B <=> H + Precorrin_6A + NADPH in the cytosol. precorrin-6Y:NADP+ oxidoreductase (EC 1.3.1.54), encoded by mmp0599.
- Dimethylbenzimidazole + Nicotinate_ribonucleotide <=> H + Niacin + alpha-Ribazole_5'-phosphate in the cytosol. Nicotinate-nucleotide:dimethylbenzimidazole (EC 2.4.2.21), encoded by mmp0338.
- H2O + alpha-Ribazole_5'-phosphate => H + Phosphate + alpha-Ribazole in the cytosol. alpha-ribazole 5-phosphate phosphatase (EC 3.1.3.73), no gene assigned.
- Sirohydrochlorin + Co2 + H2 <=> Cobalt-precorrin_2 in the cytosol. sirohydrochlorin cobalt-lyase (EC 4.99.1.3), encoded by mmp0164.
- S-Adenosyl-L-methionine + Cobalt-precorrin_2 <=> H + S-Adenosyl-homocysteine + Cobalt-precorrin_3 in the cytosol. S-adenosyl-L-methionine:cobalt-factor-II C20-methyltransferase (EC 2.1.1.151), encoded by mmp0319.
- S-Adenosyl-L-methionine + Cobalt-precorrin_3 <=> H + S-Adenosyl-homocysteine + Cobalt-precorrin_4 in the cytosol. precorrin-3B C17-methyltransferase (EC 2.1.1.131), encoded by mmp0953.
- S-Adenosyl-L-methionine + Cobalt-precorrin_4 <=> Cobalt-precorrin_5 + S-Adenosyl-homocysteine in the cytosol. cobalt-precorrin-4 methyltransferase (EC 2.1.1.133), encoded by mmp1662.
- H2O + Cobalt-precorrin_5 <=> H + Cobalt-precorrin_5B + Acetaldehyde in the cytosol. rxn07586 (EC 3.7.1.12), encoded by mmp1591.
- Cobalt-precorrin_5B + S-Adenosyl-L-methionine <=> H + S-Adenosyl-homocysteine + Cobalt-precorrin_6 in the cytosol. rxn07587 (EC 2.1.1.195), encoded by mmp1203.
- H + NADPH + Cobalt-precorrin_6 <=> NADP + Cobalt-precorrin_6B in the cytosol. precorrin-6A reductase (EC 1.3.1.54), encoded by mmp0599.
- S-Adenosyl-L-methionine + Cobalt-precorrin_6B <=> H + S-Adenosyl-homocysteine + Cobalt-precorrin_7 in the cytosol. rxn07588 (EC 2.1.1.-, 2.1.1.132), encoded by mmp1227.
- S-Adenosyl-L-methionine + Cobalt-precorrin_7 <=> CO2 + S-Adenosyl-homocysteine + Cobalt-precorrin_8 in the cytosol. rxn07589 (EC 2.1.1.196), encoded by mmp1221.
- Cobalt-precorrin_8 <=> Cobyrinate in the cytosol. precorrin-8X methylmutase (EC 5.4.1.2), encoded by mmp0330.
- 2 H2O + 2 ATP + 2 L-Glutamine + Cobyrinate <=> 2 H + 2 Phosphate + 2 ADP + 2 L-Glutamate + Cob(II)yrinate_diamide in the cytosol. rxn06979 (EC 6.3.1.-), encoded by mmp1478 or mmp1477 or mmp0028.
- 2 Cob(II)yrinate_diamide + FMNH2 => 2 H + FMN + 2 Cob(I)yrinate_diamide in the cytosol. cob(II)yrinic acid-a,c-diamide:FMN oxidoreductase (EC 1.16.8.1), encoded by mmp0115.
- H2O + 2 ATP + 2 L-Glutamine + Hydrogenobyrinate <=> 2 ADP + PPi + 2 L-Glutamate + Hydrogenobyrinate_diamide in the cytosol. Hydrogenobyrinate  <=> Hydrogenobyrinate a,c diamide, encoded by mmp1478 or mmp1477 or mmp0028.
- H + Precorrin_2 + S-Adenosyl-L-methionine <=> S-Adenosyl-homocysteine + Precorrin_3A in the cytosol. S-Adenosyl-L-methionine:precorrin-4 C20-methyltransferase (EC 2.1.1.130), encoded by mmp0319.
- Precorrin_6B + 2 S-Adenosyl-L-methionine <=> 2 H + CO2 + 2 S-Adenosyl-homocysteine + Precorrin_8 in the cytosol. S-Adenosyl-L-methionine:1-precorrin-6Y C5,15-methyltransferase (EC 2.1.1.132), encoded by mmp1227 or mmp1221.
- S-Adenosyl-L-methionine + Precorrin_4 <=> H + S-Adenosyl-homocysteine + Precorrin_5 in the cytosol. S-adenosyl-L-methionine:precorrin-4 C11 methyltransferase (EC 2.1.1.133), encoded by mmp1662.
- 2 S-Adenosyl-L-methionine + UroporphyrinogenIII <=> 2 H + 2 S-Adenosyl-homocysteine + Precorrin_2 in the cytosol. S-Adenosyl-L-methionine:uroporphyrin-III C-methyltransferase (EC 2.1.1.107), encoded by mmp0966.
- S-Adenosyl-L-methionine + Precorrin_3B <=> 2 H + S-Adenosyl-homocysteine + Precorrin_4 in the cytosol. S-Adenosyl-L-methionine:precorrin-3B C17-methyltransferase (EC 2.1.1.131), encoded by mmp0953.
- H + L-Threonine_phosphate => CO2 + R-1-Aminopropan-2-yl_phosphate in the cytosol. L-threonine-O-3-phosphate carboxy-lyase (EC 4.1.1.81), encoded by mmp0231.
- ATP + H2 + Cobinamide => 2 H + Triphosphate + Adenosyl_cobinamide in the cytosol. ATP:cobinamide Cobeta-adenosyltransferase (EC 2.5.1.17), no gene assigned.
- ATP + Adenosyl_cobinamide => H + ADP + Adenosyl_cobinamide_phosphate in the cytosol. Adenosyl cobinamide kinase (EC 2.7.1.156), no gene assigned.
- H + GTP + Adenosyl_cobinamide_phosphate => PPi + Adenosylcobinamide-GDP in the cytosol. Adenosyl cobinamide phosphate guanyltransferase (EC 2.7.7.62), no gene assigned.
- H + Phosphate + ADP + Adenosyl_cobinamide => ATP + Adenosylcobyric_acid + 1-Aminopropan-2-ol in the cytosol. adenosylcobyric acid:(R)-1-aminopropan-2-ol ligase (ADP-forming) (EC 6.3.1.10), encoded by mmp0951.
- 4 H2O + 4 ATP + 4 L-Glutamine + Adenosyl_cobyrinate_diamide => 4 H + 4 Phosphate + 4 ADP + 4 L-Glutamate + Adenosylcobyric_acid in the cytosol. adenosylcobyric acid synthase (glutamine-hydrolysing) (EC 6.3.5.10), encoded by mmp1215.

Subsystem: Coenzyme B12 Biosynthesis